KBase model GCF_000020145.1: Thiamine metabolism
Organism: Elusimicrobium minutum Pei191
4 reactions and 2 genes.
The model file names no subsystems; reactions are grouped by the subsystem or pathway that their identifiers have in BiGG, VMH, KEGG or MetaCyc, so a group may be only a fragment of its pathway.

reaction | equation | compartment | EC | gene rule | PMID
rxn03909_c0: 1-Deoxy-D-xylulose-5-phosphate pyruvate-lyase (carboxylating) | Pyruvate + H+ + Glyceraldehyde3-phosphate -> CO2 + 1-deoxy-D-xylulose5-phosphate | cytosol | 2.2.1.7 | EMIN_RS01350 | -
rxn03075_c0: ATP:4-methyl-5-(2-hydroxyethyl)-thiazole 2-phosphotransferase | ADP + H+ + 4-Methyl-5--2-phosphoethyl-thiazole -> ATP + 4-Methyl-5--2-hydroxyethyl-thiazole | cytosol | 2.7.1.50 | - | -
rxn01537_c0: Thiamin hydrolase | H+ + Toxopyrimidine + 4-Methyl-5--2-hydroxyethyl-thiazole -> H2O + Thiamin | cytosol | 3.5.99.2 | - | -
rxn00440_c0: ATP:thiamine diphosphotransferase | ATP + Thiamin <-> AMP + TPP + H+ | cytosol | 2.7.6.2 | EMIN_RS05840 | -